UTI89 (PaulineGHG/aucomana): fatty acid beta-oxidation I
Organism: an organism or community that the file does not name
7 reactions and 14 genes.

- a 2,3,4-saturated fatty acid + CoA + ATP → a 2,3,4-saturated fatty acyl CoA + diphosphate + AMP in the cytosol. 2,3,4-saturated fatty acyl-CoA synthetase, encoded by (UTI89_C1999) or (UTI89_C2907).
- a 2,3,4-saturated fatty acyl CoA + an oxidized electron-transfer flavoprotein + H+ → a (2E)-2-enoyl-CoA + a reduced electron-transfer flavoprotein in the cytosol. acyl-CoA dehydrogenase, encoded by (UTI89_C0261) or (UTI89_C4787) or (UTI89_C1887 and UTI89_C2218).
- a (3Z)-alk-3-enoyl-CoA ⇌ a (2E)-2-enoyl-CoA in the cytosol. multifunctional protein; 3-hydroxyacyl-CoA dehydrogenase, encoded by (UTI89_C4431) or (UTI89_C2625).
- a (2E)-2-enoyl-CoA + H2O → a 2,3,4-saturated (3S)-3-hydroxyacyl-CoA in the cytosol. multifunctional protein; 3-hydroxyacyl-CoA dehydrogenase, encoded by (UTI89_C4431) or (UTI89_C2625) or (UTI89_C4811) or (UTI89_C4622).
- a 2,3,4-saturated (3S)-3-hydroxyacyl-CoA + NAD+ → NADH + H+ + a 2,3,4-saturated 3-oxoacyl-CoA in the cytosol. putative enzyme, encoded by (UTI89_C4431) or (UTI89_C2220) or (UTI89_C2625).
- CoA + a 2,3,4-saturated 3-oxoacyl-CoA → a 2,3,4-saturated fatty acyl CoA + acetyl-CoA in the cytosol. acetyl-CoA acetyltransferase, encoded by (UTI89_C4430) or (UTI89_C2626) or (UTI89_C2506).
- a 2,3,4-saturated (3R)-3-hydroxyacyl-CoA ⇌ a 2,3,4-saturated (3S)-3-hydroxyacyl-CoA in the cytosol. multifunctional protein; 3-hydroxyacyl-CoA dehydrogenase, encoded by (UTI89_C2625) or (UTI89_C4431).